Glutathione metabolism in Staphylococcus epidermidis RP62A
Subsystem of 176279.9 (emmamglass/PATHGENN), a genome-scale metabolic model of Staphylococcus epidermidis RP62A. It holds 8 reactions and 7 genes.
The model file names no subsystems; reactions are grouped by the subsystem or pathway that their identifiers have in BiGG, VMH, KEGG or MetaCyc, so a group may be only a fragment of its pathway.
Identifiers like ser:SERP2103 are KEGG genes, often of other species, which seem to stand in for this genome's matching genes.

- R-S-Glutathione + H2O <=> R-S-Cysteinylglycine + L-Glutamate in the cytosol. (5-Glutamyl)-peptide:amino-acid 5-glutamyltransferase (EC 2.3.2.2), encoded by ser:SERP2103.
- H2O + GSH <=> L-Glutamate + Cys-Gly in the cytosol. Glutathione Gamma-Glutamylaminopeptidase (EC 2.3.2.2, 3.4.19.13), encoded by ser:SERP2103.
- L-Amino acid + GSH <=> (5-L-Glutamyl)-L-amino acid + Cys-Gly in the cytosol. Glutathione:L-Amino-Acid 5-Glutamyltransferase (EC 2.3.2.2), encoded by ser:SERP2103.
- H2O + Cys-Gly <=> Glycine + L-Cysteine in the cytosol. L-cysteinylglycine dipeptidase (EC 3.4.11.1, 3.4.11.2, 3.4.11.23), encoded by ser:SERP0528.
- H2O + R-S-Cysteinylglycine <=> R-S-Alanine + Glycine in the cytosol. Cytosol Aminopeptidase (EC 3.4.11.1, 3.4.11.2, 3.4.11.23), encoded by ser:SERP0528.
- NADP + Isocitrate => NADPH + CO2 + 2-Oxoglutarate in the cytosol. Isocitrate Dehydrogenase (Nadp+) (EC 1.1.1.42), encoded by ser:SERP1257.
- Oxidized glutathione + NADPH + H+ <=> 2 GSH + NADP in the cytosol. Glutathione Reductase (Nadph) (EC 1.6.4.2, 1.8.1.7), encoded by llm:llmg_2331 or ser:SERP2195.
- H2O2 + 2 GSH => 2 H2O + Oxidized glutathione in the cytosol. GLUTATHIONE PEROXIDASE 6 (EC 1.11.1.9), encoded by ser:SERP2194 or ser:SERP0872.